Polycyclic aromatic hydrocarbon degradation in Alicycliphilus denitrificans (strain JCM 14587 / BC)
Subsystem of Path2Models BMID000000140473, a genome-scale metabolic model of Alicycliphilus denitrificans (strain JCM 14587 / BC). It holds 4 reactions and 3 genes.
The model assigns no subsystems; reactions are grouped by the KEGG pathway of their KEGG reaction, so a group may be only a fragment of its pathway. Arrows are two-way because the pipeline did not curate directions.

reaction | equation | compartment | EC | gene rule | PMID
Protocatechuate:oxygen 3,4-oxidoreductase (decyclizing) | 2 H(+) + 3-carboxy-cis,cis-muconate(3-) <=> 3,4-dihydroxybenzoate + dioxygen | intracellular | 1.13.11.3 | MetaCyc_GHGY_2688_MONOMER | -
salicylate,NADH:oxygen oxidoreductase (1-hydroxylating, decarboxylating) | 2 H(+) + NADH(2-) + salicylate + dioxygen <=> CO(2) + catechol + H2O + NAD(+) | intracellular | 1.14.13.1 | Alide_3070 | -
1-hydroxy-2-naphthoate,NADH:oxygen oxidoreductase (2-hydroxylating, decarboxylating) | 2 H(+) + NADH(2-) + 1-hydroxy-2-naphthoate + dioxygen <=> CO(2) + H2O + NAD(+) + naphthalene-1,2-diol | intracellular | 1.14.13.1, 1.14.13.135 | Alide_3070 | -
R07687 | 2 H(+) + dioxygen + acene + 2 e(-) <=> Anthracene-9,10-dihydrodiol | intracellular | 1.14.-.- | Alide_3136 | -

Genes: Alide_3070, Alide_3136, MetaCyc_GHGY_2688_MONOMER